A KEGG organism pathway
Organism: Acinetobacter baumannii ACICU (Prokaryotes > Bacteria > other Gammaproteobacteria > Acinetobacter)
Genes are placed on KEGG's reference pathway by orthology. The organism may not use every step.

Reaction sequence 1:
1) Pyruvate => (S)-2-Acetolactate. (S)-2-Acetolactate + CO2 <=> 2 Pyruvate (R00226, EC 2.2.1.6). Catalysed by acetolactate synthase I/II/III large subunit: ACICU_00551, ACICU_00919; acetolactate synthase I/III small subunit: ACICU_00552.
2) (S)-2-Acetolactate <=> 3-Hydroxy-3-methyl-2-oxobutanoic acid (R05071, EC 1.1.1.86). Catalysed by ketol-acid reductoisomerase: ACICU_00553.
3) 3-Hydroxy-3-methyl-2-oxobutanoic acid => (R)-2,3-Dihydroxy-3-methylbutanoate. (R)-2,3-Dihydroxy-3-methylbutanoate + NADP+ <=> 3-Hydroxy-3-methyl-2-oxobutanoic acid + NADPH + H+ (R04440, EC 1.1.1.86). Catalysed by ketol-acid reductoisomerase: ACICU_00553.
Alternative to steps 2-3: (S)-2-Acetolactate => (R)-2,3-Dihydroxy-3-methylbutanoate. (R)-2,3-Dihydroxy-3-methylbutanoate + NADP+ <=> (S)-2-Acetolactate + NADPH + H+ (R04439, EC 1.1.1.86). Catalysed by ketol-acid reductoisomerase: ACICU_00553.
4) (R)-2,3-Dihydroxy-3-methylbutanoate => 3-Methyl-2-oxobutanoic acid. (R)-2,3-Dihydroxy-3-methylbutanoate <=> 3-Methyl-2-oxobutanoic acid + H2O (R04441, EC 4.2.1.9). Catalysed by dihydroxy-acid dehydratase: ACICU_03654.
5) 3-Methyl-2-oxobutanoic acid <=> L-Valine. L-Valine + 2-Oxoglutarate <=> 3-Methyl-2-oxobutanoic acid + L-Glutamate (R01214, EC 2.6.1.42). Catalysed by branched-chain amino acid aminotransferase: ACICU_03155.
6) New starting compound: 2-Oxobutanoate => (S)-2-Aceto-2-hydroxybutanoate. Pyruvate + 2-Oxobutanoate <=> (S)-2-Aceto-2-hydroxybutanoate + CO2 (R08648, EC 2.2.1.6). Catalysed by acetolactate synthase I/II/III large subunit: ACICU_00551, ACICU_00919; acetolactate synthase I/III small subunit: ACICU_00552.
7) (S)-2-Aceto-2-hydroxybutanoate <=> (R)-3-Hydroxy-3-methyl-2-oxopentanoate (R05069, EC 1.1.1.86). Catalysed by ketol-acid reductoisomerase: ACICU_00553.
8) (R)-3-Hydroxy-3-methyl-2-oxopentanoate => (R)-2,3-Dihydroxy-3-methylpentanoate. (R)-2,3-Dihydroxy-3-methylpentanoate + NADP+ <=> (R)-3-Hydroxy-3-methyl-2-oxopentanoate + NADPH + H+ (R05068, EC 1.1.1.86). Catalysed by ketol-acid reductoisomerase: ACICU_00553.
9) (R)-2,3-Dihydroxy-3-methylpentanoate => (S)-3-Methyl-2-oxopentanoic acid. (R)-2,3-Dihydroxy-3-methylpentanoate <=> (S)-3-Methyl-2-oxopentanoic acid + H2O (R05070, EC 4.2.1.9). Catalysed by dihydroxy-acid dehydratase: ACICU_03654.
10) (S)-3-Methyl-2-oxopentanoic acid <=> L-Isoleucine. L-Isoleucine + 2-Oxoglutarate <=> (S)-3-Methyl-2-oxopentanoic acid + L-Glutamate (R02199, EC 2.6.1.42). Catalysed by branched-chain amino acid aminotransferase: ACICU_03155.

Reaction sequence 2:
1) Oxaloacetate + Acetyl-CoA => Citrate. Citrate + CoA <=> Acetyl-CoA + H2O + Oxaloacetate (R00351, EC 2.3.3.1, 2.3.3.5). Catalysed by citrate synthase: ACICU_02961; 2-methylcitrate synthase: ACICU_00100.
2) Citrate => Isocitrate. Citrate <=> cis-Aconitate + H2O (R01325, EC 4.2.1.3). Catalysed by aconitate hydratase 2 / 2-methylisocitrate dehydratase: ACICU_02328; aconitate hydratase A / 2-methylisocitrate dehydratase: ACICU_00562. Then: Isocitrate <=> cis-Aconitate + H2O (R01900, EC 4.2.1.3). Catalysed by aconitate hydratase 2 / 2-methylisocitrate dehydratase: ACICU_02328; aconitate hydratase A / 2-methylisocitrate dehydratase: ACICU_00562. Alternatively: Citrate <=> Isocitrate (R01324, EC 4.2.1.3). Catalysed by aconitate hydratase 2 / 2-methylisocitrate dehydratase: ACICU_02328; aconitate hydratase A / 2-methylisocitrate dehydratase: ACICU_00562.
3) Isocitrate => 2-Oxoglutarate. Isocitrate + NADP+ <=> Oxalosuccinate + NADPH + H+ (R01899, EC 1.1.1.42). Catalysed by isocitrate dehydrogenase: ACICU_02687, ACICU_02689. Then: Oxalosuccinate <=> 2-Oxoglutarate + CO2 (R00268, EC 1.1.1.42). Catalysed by isocitrate dehydrogenase: ACICU_02687, ACICU_02689. Alternatively: Isocitrate + NADP+ <=> 2-Oxoglutarate + CO2 + NADPH + H+ (R00267, EC 1.1.1.42). Catalysed by isocitrate dehydrogenase: ACICU_02687, ACICU_02689.

Reaction sequence 3:
1) L-Glutamate => N-Acetyl-L-glutamate. Acetyl-CoA + L-Glutamate <=> CoA + N-Acetyl-L-glutamate (R00259, EC 2.3.1.1). Catalysed by glutamate N-acetyltransferase / amino-acid N-acetyltransferase: ACICU_00657; amino-acid N-acetyltransferase: ACICU_00052.
2) N-Acetyl-L-glutamate => N-Acetyl-L-glutamate 5-phosphate. ATP + N-Acetyl-L-glutamate <=> ADP + N-Acetyl-L-glutamate 5-phosphate (R02649, EC 2.7.2.8). Catalysed by acetylglutamate kinase: ACICU_00839.
3) N-Acetyl-L-glutamate 5-phosphate => N-Acetyl-L-glutamate 5-semialdehyde. N-Acetyl-L-glutamate 5-semialdehyde + Orthophosphate + NADP+ <=> N-Acetyl-L-glutamate 5-phosphate + NADPH + H+ (R03443, EC 1.2.1.38). Catalysed by N-acetyl-gamma-glutamyl-phosphate reductase: ACICU_02023.
4) N-Acetyl-L-glutamate 5-semialdehyde => N-Acetylornithine. N-Acetylornithine + 2-Oxoglutarate <=> N-Acetyl-L-glutamate 5-semialdehyde + L-Glutamate (R02283, EC 2.6.1.11). Catalysed by acetylornithine/N-succinyldiaminopimelate aminotransferase: ACICU_02051.
5) N-Acetylornithine => L-Ornithine. N-Acetylornithine + L-Glutamate <=> L-Ornithine + N-Acetyl-L-glutamate (R02282, EC 2.3.1.35). Catalysed by glutamate N-acetyltransferase / amino-acid N-acetyltransferase: ACICU_00657.

Reaction sequence 4:
1) 3-Methyl-2-oxobutanoic acid + Acetyl-CoA => alpha-Isopropylmalate. alpha-Isopropylmalate + CoA <=> Acetyl-CoA + 3-Methyl-2-oxobutanoic acid + H2O (R01213, EC 2.3.3.13). Catalysed by 2-isopropylmalate synthase: ACICU_00483.
2) alpha-Isopropylmalate => (2R,3S)-3-Isopropylmalate. alpha-Isopropylmalate <=> 2-Isopropylmaleate + H2O (R03968, EC 4.2.1.33). Catalysed by 3-isopropylmalate/(R)-2-methylmalate dehydratase large subunit: ACICU_00425; 3-isopropylmalate/(R)-2-methylmalate dehydratase small subunit: ACICU_00426. Then: (2R,3S)-3-Isopropylmalate <=> 2-Isopropylmaleate + H2O (R04001, EC 4.2.1.33). Catalysed by 3-isopropylmalate/(R)-2-methylmalate dehydratase large subunit: ACICU_00425; 3-isopropylmalate/(R)-2-methylmalate dehydratase small subunit: ACICU_00426.
3) (2R,3S)-3-Isopropylmalate => 4-Methyl-2-oxopentanoate. (2R,3S)-3-Isopropylmalate + NAD+ <=> (2S)-2-Isopropyl-3-oxosuccinate + NADH + H+ (R04426, EC 1.1.1.85). Catalysed by 3-isopropylmalate dehydrogenase: ACICU_00428. Then: 4-Methyl-2-oxopentanoate + CO2 <=> (2S)-2-Isopropyl-3-oxosuccinate (R01652). Non-enzymatic.

Reaction sequence 5 (genes listed for only part of it):
1) L-Aspartate => 4-Phospho-L-aspartate. ATP + L-Aspartate <=> ADP + 4-Phospho-L-aspartate (R00480, EC 2.7.2.4). Catalysed by aspartate kinase: ACICU_01153.
2) 4-Phospho-L-aspartate => L-Aspartate 4-semialdehyde. L-Aspartate 4-semialdehyde + Orthophosphate + NADP+ <=> 4-Phospho-L-aspartate + NADPH + H+ (R02291, EC 1.2.1.11). Catalysed by aspartate-semialdehyde dehydrogenase: ACICU_00437.
3) L-Aspartate 4-semialdehyde => L-2,4-Diaminobutanoate. L-Glutamate + L-Aspartate 4-semialdehyde <=> 2-Oxoglutarate + L-2,4-Diaminobutanoate (R06977, EC 2.6.1.76). Catalysed by diaminobutyrate-2-oxoglutarate transaminase: ACICU_02660.
4) L-2,4-Diaminobutanoate => N(gamma)-Acetyldiaminobutyrate. Reaction R06978. No gene is listed for this step.
5) N(gamma)-Acetyldiaminobutyrate => Ectoine. Reaction R06979. No gene is listed for this step.

Reaction sequence 6 (genes listed for only part of it):
1) Pyruvate => (R)-2-Methylmalate. Reaction R07399. No gene is listed for this step.
2) (R)-2-Methylmalate => 2-Methylmaleate. (R)-2-Methylmalate <=> 2-Methylmaleate + H2O (R03896, EC 4.2.1.35). Catalysed by 3-isopropylmalate/(R)-2-methylmalate dehydratase large subunit: ACICU_00425; 3-isopropylmalate/(R)-2-methylmalate dehydratase small subunit: ACICU_00426.
3) 2-Methylmaleate => D-erythro-3-Methylmalate. 2-Methylmaleate + H2O <=> D-erythro-3-Methylmalate (R03898, EC 4.2.1.35). Catalysed by 3-isopropylmalate/(R)-2-methylmalate dehydratase large subunit: ACICU_00425; 3-isopropylmalate/(R)-2-methylmalate dehydratase small subunit: ACICU_00426.
4) D-erythro-3-Methylmalate => 2-Oxobutanoate. 2-Oxobutanoate + CO2 + NADH + H+ <=> D-erythro-3-Methylmalate + NAD+ (R00994, EC 1.1.1.85). Catalysed by 3-isopropylmalate dehydrogenase: ACICU_00428.

Further reactions:
2-Oxoglutarate <=> L-Glutamate. L-Alanine + 2-Oxoglutarate <=> Pyruvate + L-Glutamate (R00258, EC 2.6.1.2). Catalysed by alanine-synthesizing transaminase: ACICU_01506.
Links 2-Oxoglutarate + L-Phenylalanine and L-Glutamate + Phenylpyruvate. L-Phenylalanine + 2-Oxoglutarate <=> Phenylpyruvate + L-Glutamate (R00694, EC 2.6.1.1). Catalysed by aspartate aminotransferase: ACICU_02786.
Links 2-Oxoglutarate + L-Tyrosine and L-Glutamate + 3-(4-Hydroxyphenyl)pyruvate. L-Tyrosine + 2-Oxoglutarate <=> 3-(4-Hydroxyphenyl)pyruvate + L-Glutamate (R00734, EC 2.6.1.1). Catalysed by aspartate aminotransferase: ACICU_02786.
2-Oxoglutarate => Succinyl-CoA. 2-Oxoglutarate + CoA + NAD+ <=> Succinyl-CoA + CO2 + NADH + H+ (R08549, EC 1.2.1.105). Catalysed by 2-oxoglutarate dehydrogenase E1 component: ACICU_02955; dihydrolipoyl dehydrogenase: ACICU_01738, ACICU_02953, ACICU_03185; 2-oxoglutarate dehydrogenase E2 component (dihydrolipoamide succinyltransferase): ACICU_02954.
2-Oxoadipate => Glutaryl-CoA. 2-Oxoadipate + CoA + NAD+ <=> Glutaryl-CoA + CO2 + NADH + H+ (R01933, EC 1.2.1.-). Catalysed by dihydrolipoyl dehydrogenase: ACICU_01738, ACICU_02953, ACICU_03185; 2-oxoglutarate dehydrogenase E2 component (dihydrolipoamide succinyltransferase): ACICU_02954.
Pyruvate => Acetyl-CoA. Pyruvate + CoA + NAD+ <=> Acetyl-CoA + CO2 + NADH + H+ (R00209, EC 1.2.1.104). Catalysed by pyruvate dehydrogenase E1 component: ACICU_03525; dihydrolipoyl dehydrogenase: ACICU_01738, ACICU_02953, ACICU_03185; pyruvate dehydrogenase E2 component (dihydrolipoyllysine-residue acetyltransferase): ACICU_01737, ACICU_03524.
3-Methyl-2-oxobutanoic acid => 2-Methylpropanoyl-CoA. 3-Methyl-2-oxobutanoic acid + CoA + NAD+ <=> 2-Methylpropanoyl-CoA + CO2 + NADH + H+ (R01210, EC 1.2.1.25). Catalysed by dihydrolipoyl dehydrogenase: ACICU_01738, ACICU_02953, ACICU_03185.
2-Oxobutanoate <=> (S)-2-Aminobutanoate. (S)-2-Aminobutanoate + 2-Oxoglutarate <=> 2-Oxobutanoate + L-Glutamate (R10991, EC 2.6.1.42). Catalysed by branched-chain amino acid aminotransferase: ACICU_03155.
(S)-3-Methyl-2-oxopentanoic acid => (S)-2-Methylbutanoyl-CoA. (S)-3-Methyl-2-oxopentanoic acid + CoA + NAD+ <=> (S)-2-Methylbutanoyl-CoA + CO2 + NADH + H+ (R03171, EC 1.2.1.25). Catalysed by dihydrolipoyl dehydrogenase: ACICU_01738, ACICU_02953, ACICU_03185.
Oxaloacetate <=> L-Aspartate. L-Aspartate + 2-Oxoglutarate <=> Oxaloacetate + L-Glutamate (R00355, EC 2.6.1.1). Catalysed by aspartate aminotransferase: ACICU_02786.
alpha-Isopropylmalate => (2R,3S)-3-Isopropylmalate. (2R,3S)-3-Isopropylmalate <=> alpha-Isopropylmalate (R10170, EC 4.2.1.33). Catalysed by 3-isopropylmalate/(R)-2-methylmalate dehydratase large subunit: ACICU_00425; 3-isopropylmalate/(R)-2-methylmalate dehydratase small subunit: ACICU_00426.
(2R,3S)-3-Isopropylmalate => 4-Methyl-2-oxopentanoate. (2R,3S)-3-Isopropylmalate + NAD+ <=> 4-Methyl-2-oxopentanoate + CO2 + NADH + H+ (R10052, EC 1.1.1.85). Catalysed by 3-isopropylmalate dehydrogenase: ACICU_00428.
4-Methyl-2-oxopentanoate <=> L-Leucine. L-Leucine + 2-Oxoglutarate <=> 4-Methyl-2-oxopentanoate + L-Glutamate (R01090, EC 2.6.1.42). Catalysed by branched-chain amino acid aminotransferase: ACICU_03155.
4-Methyl-2-oxopentanoate => 3-Methylbutanoyl-CoA. 4-Methyl-2-oxopentanoate + CoA + NAD+ <=> 3-Methylbutanoyl-CoA + CO2 + NADH + H+ (R01651, EC 1.2.1.25). Catalysed by dihydrolipoyl dehydrogenase: ACICU_01738, ACICU_02953, ACICU_03185.
2-(2'-Methylthio)ethylmalic acid <=> 3-(2'-Methylthio)ethylmalic acid (R08620, EC 4.2.1.170). Catalysed by 3-isopropylmalate/(R)-2-methylmalate dehydratase large subunit: ACICU_00425.
Links 2-Oxo-5-methylthiopentanoic acid and Homomethionine. 2-Oxo-5-methylthiopentanoic acid + L-Amino acid <=> Homomethionine + 2-Oxo acid (R08622, EC 2.6.1.-). Catalysed by branched-chain amino acid aminotransferase: ACICU_03155.
2-(3'-Methylthio)propylmalic acid <=> 3-(3'-Methylthio)propylmalic acid (R08624, EC 4.2.1.170). Catalysed by 3-isopropylmalate/(R)-2-methylmalate dehydratase large subunit: ACICU_00425.
Links 2-Oxo-6-methylthiohexanoic acid and Dihomomethionine. 2-Oxo-6-methylthiohexanoic acid + L-Amino acid <=> Dihomomethionine + 2-Oxo acid (R08626, EC 2.6.1.-). Catalysed by branched-chain amino acid aminotransferase: ACICU_03155.
2-(4'-Methylthio)butylmalic acid <=> 3-(4'-Methylthio)butylmalic acid (R08628, EC 4.2.1.170). Catalysed by 3-isopropylmalate/(R)-2-methylmalate dehydratase large subunit: ACICU_00425.
2-(5'-Methylthio)pentylmalic acid <=> 3-(5'-Methylthio)pentylmalic acid (R08634, EC 4.2.1.170). Catalysed by 3-isopropylmalate/(R)-2-methylmalate dehydratase large subunit: ACICU_00425.
2-(6'-Methylthio)hexylmalic acid <=> 3-(6'-Methylthio)hexylmalic acid (R08641, EC 4.2.1.170). Catalysed by 3-isopropylmalate/(R)-2-methylmalate dehydratase large subunit: ACICU_00425.
2-(7'-Methylthio)heptylmalic acid <=> 3-(7'-Methylthio)heptylmalic acid (R08645, EC 4.2.1.170). Catalysed by 3-isopropylmalate/(R)-2-methylmalate dehydratase large subunit: ACICU_00425.

The pathway described above: 2-Oxocarboxylic acid metabolism - Acinetobacter baumannii ACICU
KEGG pathway abc01210
Class: Pathway map

2-Oxocarboxylic acids, also called 2-oxo acids and alpha-keto acids, are the most elementary set of metabolites that includes pyruvate (2-oxopropanoate), 2-oxobutanoate, oxaloacetate (2-oxosuccinate) and 2-oxoglutarate. This diagram illustrates the architecture of chain extension and modification reaction modules for 2-oxocarboxylic acids. The chain extension module RM001 is a tricarboxylic pathway where acetyl-CoA derived carbon is used to extend the chain length by one. The chain modification modules RM002 (including RM032) and RM033, together with a reductive amination step (RC00006 or RC00036), generate basic and branched-chain amino acids, respectively. The modification module RM030 is used in the biosynthesis of glucosinolates, a class of plant secondary metabolites, for conversion to oxime followed by addition of thio-glucose moiety. Furthermore, the chain extension from 2-oxoadipate to 2-oxosuberate is followed by coenzyme B biosynthesis in methonogenic archaea.

Modules complete in this genome:
Valine/isoleucine biosynthesis, pyruvate => valine / 2-oxobutanoate => isoleucine (M00019)
Ornithine biosynthesis, glutamate => ornithine (M00028)
Citrate cycle, first carbon oxidation, oxaloacetate => 2-oxoglutarate (M00010)
Citrate cycle, second carbon oxidation, 2-oxoglutarate => oxaloacetate (M00011)
Leucine biosynthesis, 2-oxoisovalerate => 2-oxoisocaproate (M00432)
Pyruvate oxidation, pyruvate => acetyl-CoA (M00307)
